One subsystem of Tepidimicrobiaceae_MAG_12_testmultiplegenomes (TheMEMOLab/SalmonMicrobialGenomeAtlas_SMGA), a genome-scale metabolic model of an organism or community that the file does not name: 8 reactions and 3 genes.

- apoprotein + CoA => acyl carrier protein + H+ + adenosine 3,5-bismonophosphate(4-) in the cytosol. acyl-carrier protein synthase (EC 2.7.8.7), no gene assigned.
- ATP + (R)-Pantothenate => D-4-Phosphopantothenate + ADP + H+ in the cytosol. Pantothenate Kinase (EC 2.7.1.33), encoded by Tepidimicrobiaceae_MAG_12__testmultiplegenomes.RAST.CDS.382.
- D-4-Phosphopantothenate + ATP + L-cysteine => N-((R)-4-Phosphopantothenoyl)-L-cysteine + AMP + H+ + Diphosphate in the cytosol. Phosphopantothenate-Cysteine Ligase (EC 6.3.2, 6.3.2.5), encoded by Tepidimicrobiaceae_MAG_12__testmultiplegenomes.RAST.CDS.1244.
- N-((R)-4-Phosphopantothenoyl)-L-cysteine + H+ => CO2 + Pantetheine 4-phosphate in the cytosol. Phosphopantothenoylcysteine Decarboxylase (EC 4.1.1.36), encoded by Tepidimicrobiaceae_MAG_12__testmultiplegenomes.RAST.CDS.1244.
- ATP + H+ + Pantetheine 4-phosphate => Dephospho-CoA + Diphosphate in the cytosol. Phosphopantetheine Adenylyltransferase (Ec 2.7.7.3), encoded by Tepidimicrobiaceae_MAG_12__testmultiplegenomes.RAST.CDS.223.
- ATP + Dephospho-CoA => ADP + CoA + H+ in the cytosol. Dephospho Coenzyme A Kinase (EC 2.7.1.24), no gene assigned.
- ATP + pantetheine <=> ADP + H+ + Pantetheine 4-phosphate in the cytosol. ATP:Pantothenate 4-Phosphotransferase, encoded by Tepidimicrobiaceae_MAG_12__testmultiplegenomes.RAST.CDS.382.
- D-4-Phosphopantothenate + CTP + L-cysteine => N-((R)-4-Phosphopantothenoyl)-L-cysteine + CMP + H+ + Diphosphate in the cytosol. (R)-4-Phosphopantothenate:L-Cysteine Ligase Ec:6.3.2.5, encoded by Tepidimicrobiaceae_MAG_12__testmultiplegenomes.RAST.CDS.1244.

Subsystem: CoA synthesis